Transport in Prevotella intermedia ATCC 25611 = DSM 20706
Subsystem of 1122984.13 (emmamglass/PATHGENN), a genome-scale metabolic model of Prevotella intermedia ATCC 25611 = DSM 20706. It holds 48 reactions.
The model file names no subsystems; reactions are grouped by the subsystem or pathway that their identifiers have in BiGG, VMH, KEGG or MetaCyc, so a group may be only a fragment of its pathway.

1. sulfate transport exchange via proton symport
   H+ [extracellular] + Sulfite [extracellular] <-> H+ [cytosol] + Sulfite [cytosol]

2. Trithionate Reductase
   Trithionate [extracellular] + Menaquinol 8 [extracellular] <-> Menaquinone 8 [cytosol] + Sulfite [cytosol] + H2S2O3 [cytosol]

3. Tetrathionate Reductase
   Tetrathionate [extracellular] + methymenaquinol 7 [extracellular] <-> 2 H2S2O3 [cytosol] + methylmenaquinone 7 [cytosol]

4. Sulfite Reductase (methylmenaquinone)
   3 methymenaquinol 7 [extracellular] + Sulfite [extracellular] <-> 3 methylmenaquinone 7 [cytosol] + 3 H2O [cytosol] + H2S [cytosol]

5. Cotransport of L-phenylalanine and H+
   2 L-Phenylalanine [extracellular] + 2 H+ [extracellular] <-> 2 L-Phenylalanine [cytosol] + 2 H+ [cytosol]

6. Light_rxn_2
   3 Phosphate [extracellular] + 3 ADP [cytosol] + 14 H+ [extracellular] <-> 3 H2O [cytosol] + 3 ATP [cytosol] + 11 H+ [cytosol]

7. Nonpolar-Amino-Acid-Transporting Atpase, EC 3.6.3.22
   L-Valine [extracellular] + H2O [extracellular] + ATP [cytosol] -> ADP [cytosol] + Phosphate [cytosol] + H+ [cytosol] + L-Valine [cytosol]

8. Cotransport of L-leucine and H+
   2 L-Leucine [extracellular] + 2 H+ [extracellular] <-> 2 H+ [cytosol] + 2 L-Leucine [cytosol]

9. oxaloacetate transport, mitochondrial
   Oxaloacetate [extracellular] + H+ [extracellular] <-> Oxaloacetate [cytosol] + H+ [cytosol]

10. JM_Cre_733
   Oxaloacetate [extracellular] + H+ [extracellular] + Citrate [extracellular] <-> Oxaloacetate [cytosol] + H+ [cytosol] + Citrate [cytosol]

11. rxn11078
   Citrate [extracellular] + Mg [extracellular] <-> Citrate [cytosol] + Mg [cytosol]

12. rxn11077
   Ca2+ [extracellular] + Citrate [extracellular] <-> Ca2+ [cytosol] + Citrate [cytosol]

13. Folate Transport (Plasma Membrane)
   Folate [extracellular] <-> Folate [cytosol]

14. Cotransport of L-alanine and H+
   2 L-Alanine [extracellular] + 2 H+ [extracellular] <-> 2 L-Alanine [cytosol] + 2 H+ [cytosol]

15. Nonpolar-Amino-Acid-Transporting Atpase, EC 3.6.3.22
   L-Tryptophan [extracellular] + H2O [extracellular] + ATP [cytosol] -> ADP [cytosol] + Phosphate [cytosol] + L-Tryptophan [cytosol] + H+ [cytosol]

16. nitrite Reductase (Menaquinole-8, periplasm)
   Nitrite [extracellular] + H+ [extracellular] + 3 Menaquinol 8 [extracellular] -> 2 H2O [cytosol] + NH3 [cytosol] + 3 Menaquinone 8 [cytosol]

17. Nicotinamide Transport
   Nicotinamide [extracellular] <-> Nicotinamide [cytosol]

18. Thiamine transport via diffusion (extracellular to periplasm)
   Thiamin [extracellular] <-> Thiamin [cytosol]

19. Pyridoxine active transporter
   Pyridoxol [extracellular] + H2O [cytosol] + ATP [cytosol] -> Pyridoxol [cytosol] + ADP [cytosol] + Phosphate [cytosol] + H+ [cytosol]

20. Oxaloacetate Decarboxylase (na pump)
   Oxaloacetate [extracellular] + H+ [extracellular] + 2 Na+ [extracellular] <-> 2 Na+ [cytosol] + CO2 [cytosol] + Pyruvate [cytosol]

21. TRANS-RXN-227.cm
   Citrulline [extracellular] <-> Citrulline [cytosol]

22. Cotransport of L-histidine and H+
   2 L-Histidine [extracellular] + 2 H+ [extracellular] <-> 2 H+ [cytosol] + 2 L-Histidine [cytosol]

23. Biotin ABC transporter
   BIOT [extracellular] + H2O [extracellular] + ATP [cytosol] -> ADP [cytosol] + Phosphate [cytosol] + H+ [cytosol] + BIOT [cytosol]

24. Pantothenate transport via diffusion (extracellular to periplasm)
   PAN [extracellular] <-> PAN [cytosol]

25. deoxyadenosine transport via diffusion (extracellular to periplasm)
   Deoxyadenosine [extracellular] <-> Deoxyadenosine [cytosol]

26. Light_rxn_1
   2 NADPH [cytosol] + O2 [cytosol] + 14 H+ [cytosol] -> 2 H2O [extracellular] + 2 NADP [cytosol] + 12 H+ [extracellular]

27. Fructose-6-phosphate transport via phosphate antiport
   D-fructose-6-phosphate [extracellular] + 2 Phosphate [extracellular] <-> 2 Phosphate [cytosol] + D-fructose-6-phosphate [cytosol]

28. D-Fructose 6-phosphate transport via proton symport
   H+ [extracellular] + D-fructose-6-phosphate [extracellular] <-> H+ [cytosol] + D-fructose-6-phosphate [cytosol]

29. Cotransport of L-cysteine and H+
   2 L-Cysteine [extracellular] + 2 H+ [extracellular] <-> 2 H+ [cytosol] + 2 L-Cysteine [cytosol]

30. Cotransport of L-methionine and H+
   2 L-Methionine [extracellular] + 2 H+ [extracellular] <-> 2 L-Methionine [cytosol] + 2 H+ [cytosol]

31. Rxnbwi-115367.Ce
   Co2+ [extracellular] + H2O [extracellular] + ATP [cytosol] <-> ADP [cytosol] + Phosphate [cytosol] + H+ [cytosol] + Co2+ [cytosol]

32. Trans-Rxnavi-26458.Ce.Brachyexp.Deoxycytidine_Deoxycytidine
   Deoxycytidine [extracellular] <-> Deoxycytidine [cytosol]

33. ATP phosphohydrolase (polar-amino-acid-importing), EC 3.6.3.21
   H2O [extracellular] + ATP [cytosol] + L-Tyrosine [extracellular] -> ADP [cytosol] + Phosphate [cytosol] + H+ [cytosol] + L-Tyrosine [cytosol]

34. Nonpolar-Amino-Acid-Transporting Atpase, EC 3.6.3.22
   L-Proline [extracellular] + H2O [extracellular] + ATP [cytosol] -> ADP [cytosol] + Phosphate [cytosol] + H+ [cytosol] + L-Proline [cytosol]

35. Chloride/Proton Antiport
   2 Cl- [extracellular] + H+ [extracellular] <-> H+ [cytosol] + 2 Cl- [cytosol]

36. Orotate transport via proton symport (2 H) (periplasm)
   Orotate [extracellular] + 2 H+ [extracellular] <-> 2 H+ [cytosol] + Orotate [cytosol]

37. Nitrite Transport In Via Proton Symport, Reversible
   Nitrite [extracellular] + H+ [extracellular] <-> H+ [cytosol] + Nitrite [cytosol]

38. Riboflavin permease
   Riboflavin [extracellular] <-> Riboflavin [cytosol]

39. Abc-Type Manganese Permease Complex, EC 3.6.3.35, 3.A.1.15.-, 7.2.2.c
   Mn2+ [extracellular] + H2O [extracellular] + ATP [cytosol] <-> Mn2+ [cytosol] + ADP [cytosol] + Phosphate [cytosol] + H+ [cytosol]

40. sodium independent glutamine/arginine exchange
   L-Arginine [extracellular] + L-Glutamine [extracellular] <-> L-Arginine [cytosol] + L-Glutamine [cytosol]

41. glucose transport via diffusion (extracellular to periplasm)
   D-Glucose [extracellular] <-> D-Glucose [cytosol]

42. aspartate-glutamate peroxisomal shuttle
   L-Glutamate [extracellular] + L-Aspartate [extracellular] <-> L-Glutamate [cytosol] + L-Aspartate [cytosol]

43. Cotransport of L-glycine and H+
   2 Glycine [extracellular] + 2 H+ [extracellular] <-> 2 Glycine [cytosol] + 2 H+ [cytosol]

44. L-threonine  via sodium symport (periplasm)
   L-Threonine [extracellular] + Na+ [extracellular] <-> L-Threonine [cytosol] + Na+ [cytosol]

45. L-lysine transport via diffusion (extracellular to periplasm)
   L-Lysine [extracellular] <-> L-Lysine [cytosol]

46. Cotransport of L-serine and H+
   2 L-Serine [extracellular] + 2 H+ [extracellular] <-> 2 L-Serine [cytosol] + 2 H+ [cytosol]

47. Trans-Rxnbwi-115362.Ce.Maizeexp.Asn_Asn
   L-Asparagine [extracellular] <-> L-Asparagine [cytosol]

48. L-Isoleucine Transport In Via Sodium Symport
   L-Isoleucine [extracellular] + Na+ [extracellular] <-> L-Isoleucine [cytosol] + Na+ [cytosol]